lane121s003954_shovill (franciscozorrilla/soil_auxo): Nucleotides and nucleic acids
Organism: an organism or community that the file does not name
14 reactions and 9 genes.
The model file names no subsystems; reactions are grouped by the subsystem or pathway that their identifiers have in BiGG, VMH, KEGG or MetaCyc, so a group may be only a fragment of its pathway.

- 3 AMP + H2O <-> Adenosine + Phosphate in the cytosol. 3  nucleotidase  3  AMP (EC 3.1.3.6), encoded by contig00027_18. Rhea 27898, 27899; KEGG R01562; MetaNetX MNXR94935.
- 3 UMP + H2O <-> Phosphate + Uridine in the cytosol. 3  nucleotidase  3  UMP (EC 3.1.3.6), encoded by contig00027_18. Rhea 27890, 27891; KEGG R01877; MetaNetX MNXR94932.
- 3 CMP + H2O <-> Cytidine + Phosphate in the cytosol. 3  nucleotidase  3  cMP (EC 3.1.3.6), encoded by contig00027_18. Rhea 27894, 27895; KEGG R02370; MetaNetX MNXR94934.
- Guanosine 3 phosphate + H2O <-> Guanosine + Phosphate in the cytosol. 3  nucleotidase  guanosine 3  phosphate (EC 3.1.3.6), encoded by contig00027_18. Rhea 27862, 27863; KEGG R02148; MetaNetX MNXR94936.
- ATP + Deoxycytidine -> ADP + DCMP + H+ in the cytosol. Deoxycytidine kinase (EC 2.7.1.145, 2.7.1.213, 2.7.1.74), encoded by contig00032_9. Rhea 46040, 46041; KEGG R01666; MetaNetX MNXR95433.
- ATP + Deoxyinosine -> ADP + DIMP C10H12N4O7P + H+ in the cytosol. Deoxyinosine kinase, encoded by contig00032_10. MetaNetX MNXR97464.
- GTP + NAD+ -> GDP + H+ + NADP+ in the cytosol. NAD kinase  GTP (EC 2.7.1.23), encoded by contig00007_13. MetaNetX MNXR101883.
- DATP + NAD+ -> DADP + H+ + NADP+ in the cytosol. NAD kinase  dATP (EC 2.7.1.23), encoded by contig00007_13. MetaNetX MNXR101884.
- DGTP + NAD+ -> DGDP + H+ + NADP+ in the cytosol. NAD kinase  dGTP (EC 2.7.1.23), encoded by contig00007_13. MetaNetX MNXR101885.
- DCTP + NAD+ -> DCDP + H+ + NADP+ in the cytosol. NAD kinase  dCTP (EC 2.7.1.23), encoded by contig00007_13. MetaNetX MNXR101886.
- DTTP + NAD+ -> DTDP + H+ + NADP+ in the cytosol. NAD kinase  dTTP (EC 2.7.1.23), encoded by contig00007_13. MetaNetX MNXR101887.
- ATP + N2-Formyl-N1-(5-phospho-D-ribosyl)glycinamide + L-Glutamine + H2O -> ADP + 2-(Formamido)-N1-(5-phospho-D-ribosyl)acetamidine + L-Glutamate + 2 H+ + Phosphate in the cytosol. Phosphoribosylformylglycinamidine synthase (EC 6.3.5.3), encoded by contig00005_53 and contig00005_54 and contig00005_55. Rhea 17129, 17130; MetaNetX MNXR138721.
- ATP + 2-(Formamido)-N1-(5-phospho-D-ribosyl)acetamidine -> ADP + 5-amino-1-(5-phospho-D-ribosyl)imidazole + H+ + Phosphate in the cytosol. Phosphoribosylaminoimidazole synthetase (EC 6.3.3.1), encoded by contig00005_57. Rhea 23032, 23033; MetaNetX MNXR138720.
- 2 H2O + O2 + Urate -> Allantoin + CO2 + Hydrogen peroxide in the cytosol. Uricase (EC 1.7.3.3), encoded by contig00029_35. Rhea 30651, 30652; MetaNetX MNXR105159.